Glyoxylate and dicarboxylate metabolism in Enterococcus faecium LCT EF20
Subsystem of AGORA2 Enterococcus faecium LCT EF20, a genome-scale metabolic model of Enterococcus faecium LCT EF20, version 2.01. It holds 5 reactions and 5 genes.

- Formamide <=> hydrogen cyanide + Water in the cytosol. Formamide hydro-lyase, encoded by D448_RS0104935.
- Carbon dioxide + glycolaldehyde => proton + 3-hydroxypyruvate in the cytosol. Glycoaldehyde:CO2 ligase (EC 4.1.1.40), encoded by D448_RS0113300.
- 2-phosphonatoglycolate(3-) + Water => glycolate + hydrogenphosphate in the cytosol. Phosphoglycolate Phosphatase (EC 3.1.3.18), encoded by WP_002329269.1.
- 2-Hydroxy-3-oxopropanoate + proton + Nicotinamide adenine dinucleotide - reduced => D-glycerate + Nicotinamide adenine dinucleotide in the cytosol. tartronate semialdehyde reductase irreversible, encoded by (D448_RS0104445 or E6A31_RS04250) or (D448_RS0104445 or E6A31_RS04250).
- 2-Hydroxy-3-oxopropanoate + proton + Nicotinamide adenine dinucleotide phosphate - reduced <=> D-glycerate + Nicotinamide adenine dinucleotide phosphate in the cytosol. tartronate semialdehyde reductase, NADP (EC 1.1.1.60), encoded by (E6A31_RS04250 or D448_RS0104445) or (E6A31_RS04250 or D448_RS0104445).

Genes: D448_RS0104935, D448_RS0113300, WP_002329269.1, D448_RS0104445, E6A31_RS04250